L-arginine biosynthesis I (via L-ornithine) in Roseburia hominis
Subsystem of Generated by homology with MetaCyc database (JunGeng/Microbiota-D3), a genome-scale metabolic model of Roseburia hominis. It holds 4 reactions and 7 genes.

1. carbamoyl phosphate synthase;carbamoyl-phosphate synthetase;carbamoyl phosphate synthetase;glutamine-dependent carbamoyl-phosphate synthase;carbamoyl-phosphate synthase (glutamine-hydrolysing), EC 6.3.5.5
   2 ATP + L-glutamine + hydrogencarbonate + H2O => 2 ADP + carbamoyl phosphate + L-glutamate + 2 H+ + phosphate  (system)
   Genes: WP_014078714.1 or WP_014078715.1 or WP_044024664.1

2. L-ornithine carbamoyltransferase;ornithine carbamoyltransferase, catabolic, EC 2.1.3.3
   carbamoyl phosphate + L-ornithine <=> L-citrulline + H+ + phosphate  (system)
   Genes: WP_014079013.1 or WP_014081167.1

3. arginosuccinate synthetase;argininosuccinate synthase, EC 6.3.4.5
   ATP + L-aspartate + L-citrulline => AMP + L-arginino-succinate + diphosphate + H+  (system)
   Genes: WP_014079279.1

4. argininosuccinate lyase;argininosuccinase, EC 4.3.2.1
   L-arginino-succinate <=> L-arginine + fumarate  (system)
   Genes: WP_014079870.1

Genes: WP_014079279.1, WP_014079870.1, WP_014078714.1, WP_014078715.1, WP_044024664.1, WP_014079013.1, WP_014081167.1